e_coli_core_splt_prpd (antoniofranky/COCOA.jl): genome-scale metabolic model of Escherichia coli str. K-12 substr. MG1655
File e_coli_core_splt_prpd.xml in the GitHub repository antoniofranky/COCOA.jl.

The model has 369 reactions, 408 metabolites and 133 genes. Metabolites by compartment: cytosol 392, extracellular space 16.
The model file names no subsystems; reactions are grouped by the subsystem or pathway that their identifiers have in BiGG, VMH, KEGG or MetaCyc, so a group may be only a fragment of its pathway.

Subsystems (reactions, genes):
- Reactions with no subsystem: 325, 133
- Transport: 23, 47
- Exchange and demand reactions: 15, 0
- Transport, extracellular: 4, 0
- C4 photosynthetic carbon assimilation cycle, NADP-ME type: 1, 0
- Biomass and maintenance functions: 1, 0

Biomass reaction Biomass Objective Function with GAM: 1.496 3-Phospho-D-glycerate + 3.7478 Acetyl-CoA + 59.81 ATP C10H12N5O13P3 + 0.361 D-Erythrose 4-phosphate + 0.0709 D-Fructose 6-phosphate + 0.129 Glyceraldehyde 3-phosphate + 0.205 D-Glucose 6-phosphate + 0.2557 L-Glutamine + 4.9414 L-Glutamate + 59.81 H2O + 3.547 Nicotinamide adenine dinucleotide + 13.0279 Nicotinamide adenine dinucleotide phosphate - reduced + 1.7867 Oxaloacetate + 0.5191 Phosphoenolpyruvate + 2.8328 Pyruvate + 0.8977 Alpha-D-Ribose 5-phosphate => 59.81 ADP C10H12N5O10P2 + 4.1182 2-Oxoglutarate + 3.7478 Coenzyme A + 59.81 H+ + 3.547 Nicotinamide adenine dinucleotide - reduced + 13.0279 Nicotinamide adenine dinucleotide phosphate + 59.81 Phosphate